# Cardiolipin Biosynthesis CL(i-13:0/i-12:0/a-17:0/i-20:0) (SMP0056952, PW057873)

Organism: Homo sapiens
Category: Disease

## Summary
Cardiolipin (CL) is an important component of the inner mitochondrial membrane where it constitutes about 20% of the total lipid composition. It is essential for the optimal function of numerous enzymes that are involved in mitochondrial energy metabolism. (Wikipedia) Cardiolipin biosynthesis occurs mainly in the mitochondria, but there also exists an alternative synthesis route for CDP-diacylglycerol that takes place in the endoplasmic reticulum. This second route may supplement this pathway. All membrane-localized enzymes are coloured dark green in the image. First, dihydroxyacetone phosphate (or glycerone phosphate) from glycolysis is used by the cytosolic enzyme glycerol-3-phosphate dehydrogenase [NAD(+)] to synthesize sn-glycerol 3-phosphate. Second, the mitochondrial outer membrane enzyme glycerol-3-phosphate acyltransferase esterifies an acyl-group to the sn-1 position of sn-glycerol 3-phosphate to form 1-acyl-sn-glycerol 3-phosphate (lysophosphatidic acid or LPA). Third, the enzyme 1-acyl-sn-glycerol-3-phosphate acyltransferase converts LPA into phosphatidic acid (PA or 1,2-diacyl-sn-glycerol 3-phosphate) by esterifying an acyl-group to the sn-2 position of the glycerol backbone. PA is then transferred to the inner mitochondrial membrane to continue cardiolipin synthesis. Fourth, magnesium-dependent phosphatidate cytidylyltransferase catalyzes the conversion of PA into CDP-diacylglycerol. Fifth, CDP-diacylglycerol--glycerol-3-phosphate 3-phosphatidyltransferase synthesizes phosphatidylglycerophosphate (PGP). Sixth, phosphatidylglycerophosphatase and protein-tyrosine phosphatase dephosphorylates PGP to form phosphatidylglycerol (PG). Last, cardiolipin synthase catalyzes the synthesis of cardiolipin by transferring a phosphatidyl group from a second CDP-diacylglycerol to PG. It requires a divalent metal cation cofactor. Newly synthesized cardiolipins undergo remodeling, a process carried out by the enzyme tafazzin. A mutated tafazzin gene disrupts this post-synthetic remodeling and causes Barth syndrome (BTHS), an X-linked human disease (PMID: 16973164). BTHS patients seem to lack acyl specificity and consequently, many potential cardiolipin species can exist (PMID: 16226238).

## Proteins
Phosphatidate cytidylyltransferase 2 (CDS2, O95674); Cardiolipin synthase (CRLS1, Q9UJA2); CDP-diacylglycerol--glycerol-3-phosphate 3-phosphatidyltransferase, mitochondrial (PGS1, Q32NB8); Glycerol-3-phosphate acyltransferase 1, mitochondrial (GPAM, Q9HCL2); Glycerol-3-phosphate dehydrogenase [NAD(+)], cytoplasmic (GPD1, P21695); Phosphatidylglycerophosphatase and protein-tyrosine phosphatase 1 (PTPMT1, Q8WUK0); 1-acyl-sn-glycerol-3-phosphate acyltransferase epsilon (AGPAT5, Q9NUQ2)

## Metabolites
CDP-DG(a-17:0/i-20:0); CDP-DG(i-13:0/i-12:0); CL(i-13:0/i-12:0/a-17:0/i-20:0); Coenzyme A; Cytidine monophosphate; Cytidine triphosphate; Dihydroxyacetone phosphate; Glycerol 3-phosphate; Hydrogen Ion; Isododecanoyl-CoA; Isotridecanoyl-CoA; LPA(i-13:0/0:0); NAD; NADH; PA(i-13:0/i-12:0); PG(i-13:0/i-12:0); PGP(i-13:0/i-12:0); Phosphate; Pyrophosphate; Water

## Steps
1. NADH + Dihydroxyacetone phosphate + Hydrogen Ion => NAD + Glycerol 3-phosphate; enzyme: Glycerol-3-phosphate dehydrogenase [NAD(+)], cytoplasmic (GPD1)
2. Isotridecanoyl-CoA + Glycerol 3-phosphate => Coenzyme A + LPA(i-13:0/0:0); enzyme: Glycerol-3-phosphate acyltransferase 1, mitochondrial (GPAM)
3. LPA(i-13:0/0:0) + Isododecanoyl-CoA => Coenzyme A + PA(i-13:0/i-12:0); enzyme: 1-acyl-sn-glycerol-3-phosphate acyltransferase epsilon (AGPAT5)
4. Cytidine triphosphate + PA(i-13:0/i-12:0) => CDP-DG(i-13:0/i-12:0) + Pyrophosphate; enzyme: Phosphatidate cytidylyltransferase 2 (CDS2); EC 2.7.7.41
5. CDP-DG(i-13:0/i-12:0) + Glycerol 3-phosphate => Cytidine monophosphate + PGP(i-13:0/i-12:0); enzyme: CDP-diacylglycerol--glycerol-3-phosphate 3-phosphatidyltransferase, mitochondrial (PGS1); EC 2.7.8.5
6. Water + PGP(i-13:0/i-12:0) => PG(i-13:0/i-12:0) + Phosphate; enzyme: Phosphatidylglycerophosphatase and protein-tyrosine phosphatase 1 (PTPMT1)
7. CDP-DG(a-17:0/i-20:0) + PG(i-13:0/i-12:0) => Cytidine monophosphate + CL(i-13:0/i-12:0/a-17:0/i-20:0); enzyme: Cardiolipin synthase (CRLS1)

## Linked pathways
Glycolysis via Dihydroxyacetone phosphate

## References
PMID 16678169, PMID 21173190, PMID 22409430, PMID 18238778, PMID 16460752, PMID 24549054, PMID 7772607, PMID 14702039, PMID 17974005